Cardiolipin Biosynthesis CL(8:0/a-15:0/i-15:0/a-21:0) (SMP0543201)

Organism: Bos taurus
Category: Metabolite Pathway / Metabolic
Propagated by homology from SMP0359317

Summary
Cardiolipin (CL) is an important component of the inner mitochondrial membrane where it constitutes about 20% of the total lipid composition. It is essential for the optimal function of numerous enzymes that are involved in mitochondrial energy metabolism (Wikipedia). Cardiolipin biosynthesis occurs mainly in the mitochondria, but there also exists an alternative synthesis route for CDP-diacylglycerol that takes place in the endoplasmic reticulum. This second route may supplement this pathway. All membrane-localized enzymes are coloured dark green in the image. First, dihydroxyacetone phosphate (or glycerone phosphate) from glycolysis is used by the cytosolic enzyme glycerol-3-phosphate dehydrogenase [NAD(+)] to synthesize sn-glycerol 3-phosphate. Second, the mitochondrial outer membrane enzyme glycerol-3-phosphate acyltransferase esterifies an acyl-group to the sn-1 position of sn-glycerol 3-phosphate to form 1-acyl-sn-glycerol 3-phosphate (lysophosphatidic acid or LPA). Third, the enzyme 1-acyl-sn-glycerol-3-phosphate acyltransferase converts LPA into phosphatidic acid (PA or 1,2-diacyl-sn-glycerol 3-phosphate) by esterifying an acyl-group to the sn-2 position of the glycerol backbone. PA is then transferred to the inner mitochondrial membrane to continue cardiolipin synthesis. Fourth, magnesium-dependent phosphatidate cytidylyltransferase catalyzes the conversion of PA into CDP-diacylglycerol. Fifth, CDP-diacylglycerol--glycerol-3-phosphate 3-phosphatidyltransferase synthesizes phosphatidylglycerophosphate (PGP). Sixth, phosphatidylglycerophosphatase and protein-tyrosine phosphatase dephosphorylates PGP to form phosphatidylglycerol (PG). Last, cardiolipin synthase catalyzes the synthesis of cardiolipin by transferring a phosphatidyl group from a second CDP-diacylglycerol to PG. It requires a divalent metal cation cofactor.

Proteins
Glycerol-3-phosphate dehydrogenase [NAD(+)], cytoplasmic (GPD1, Q5EA88); Glycerol-3-phosphate dehydrogenase [NAD(+)], cytoplasmic (GPD1, Q2HJE6); Phosphatidate cytidylyltransferase 2 (CDS2, A0JNC1); CDP-diacylglycerol--glycerol-3-phosphate 3-phosphatidyltransferase, mitochondrial (PGS1, Q2KJ28); Glycerol-3-phosphate acyltransferase; 1-Acyl-sn-glycerol-3-phosphate acyltransferase epsilon; Phosphatidylglycerophosphatase and protein-tyrosine phosphatase 1; Cardiolipin synthase

Genes in the diagram
GPAM, AGPAT4, PTPMT1, CRLS1

Metabolites
Anteisopentadecanoyl-CoA; CDP-DG(i-15:0/a-21:0); Coenzyme A; Cytidine monophosphate; Cytidine triphosphate; Dihydroxyacetone phosphate; Glycerol 3-phosphate; Hydrogen Ion; LysoPA(8:0/0:0); NAD; NADH; Octanoyl-CoA; PA(8:0/a-15:0); PG(16:0/16:0); Phosphate; Pyrophosphate; Water

Reactions among these elements
1. Dihydroxyacetone phosphate + NADH => Glycerol 3-phosphate + NAD; enzyme: Glycerol-3-phosphate dehydrogenase [NAD(+)], cytoplasmic (GPD1)
2. Octanoyl-CoA + Glycerol 3-phosphate => Coenzyme A + LysoPA(8:0/0:0); enzyme: Glycerol-3-phosphate acyltransferase (GNPAT)
3. LysoPA(8:0/0:0) + Anteisopentadecanoyl-CoA => Coenzyme A + PA(8:0/a-15:0); enzyme: 1-Acyl-sn-glycerol-3-phosphate acyltransferase epsilon

References
PMID 16305752, PMID 16276094, PMID 19393038